One subsystem of Ricinus_communis_SEED_model (dengxiao01/model_contorl), a genome-scale metabolic model of Ricinus communis: 11 reactions and 8 genes.
The model file names no subsystems; reactions are grouped by the subsystem or pathway that their identifiers have in BiGG, VMH, KEGG or MetaCyc, so a group may be only a fragment of its pathway.

1. ATP thiamine diphosphotransferase, EC 2.7.6.2
   ATP + Thiamin -> AMP + TPP + H+  (cytosol_0)
   Genes: 29986.m001586

2. ATP thiamine diphosphate phosphotransferase, EC 2.7.4.15, 2.7.6.2
   ATP + TPP <-> ADP + Thiamin triphosphate  (cytosol_0)
   Genes: unknown gene

3. Thiamin-triphosphate phosphohydrolase, EC 3.6.1.28
   H2O + Thiamin triphosphate -> Phosphate + TPP + H+  (cytosol_0)
   Genes: unknown gene

4. thiamin monophosphate phosphohydrolase, EC 3.1.3.-, 3.1.3.100, 3.1.3.2
   Phosphate + Thiamin <-> H2O + Thiamine phosphate  (cytosol_0)
   Genes: unknown gene

5. thiamin monophosphate phosphohydrolase d0, EC 3.1.3.-, 3.1.3.100, 3.1.3.2
   Phosphate + Thiamin <-> H2O + Thiamine phosphate  (stroma_0)
   Genes: unknown gene

6. ATP:4-amino-5-hydroxymethyl-2-methylpyrimidine 5-phosphotransferase, EC 2.7.1.49
   ATP + Toxopyrimidine -> ADP + H+ + 4-Amino-5-phosphomethyl-2-methylpyrimidine  (stroma_0)
   Genes: 28725.m000318

7. ATP:4-amino-2-methyl-5-phosphomethylpyrimidine phosphotransferase, EC 2.7.4.7
   ATP + H+ + 4-Amino-5-phosphomethyl-2-methylpyrimidine <-> ADP + 4-Amino-2-methyl-5-diphosphomethylpyrimidine  (stroma_0)
   Genes: 28725.m000318 or 28725.m000318

8. 2 methyl 4 amino 5 hydroxymethylpyrimidine diphosphate 4 methyl 5 2 phosphoethyl thiazole 2 methyl 4 aminopyridine 5 methenyltransferase d0, EC 2.5.1.3
   4-Methyl-5--2-phosphoethyl-thiazole + 4-Amino-2-methyl-5-diphosphomethylpyrimidine -> PPi + Thiamine phosphate  (stroma_0)
   Genes: 28725.m000318

9. thiC gene name d0, EC 4.1.99.17
   S-Adenosyl-L-methionine + AIR <-> Formate + L-Methionine + 2 H+ + CO + 4-Amino-5-phosphomethyl-2-methylpyrimidine + 5'-Deoxyadenosine  (stroma_0)
   Genes: 29681.m001303

10. ATP:4-methyl-5-(2-hydroxyethyl)-thiazole 2-phosphotransferase, EC 2.7.1.50
   ATP + 4-Methyl-5--2-hydroxyethyl-thiazole -> ADP + H+ + 4-Methyl-5--2-phosphoethyl-thiazole  (cytosol_0)
   Genes: 29904.m003016

11. 1-Deoxy-D-xylulose-5-phosphate pyruvate-lyase (carboxylating), EC 2.2.1.7
   Pyruvate + H+ + Glyceraldehyde3-phosphate -> CO2 + 1-deoxy-D-xylulose5-phosphate  (stroma_0)
   Genes: 29912.m005583 or 29235.m000235 or 29726.m003963 or 27506.m000052

Subsystem: Thiamine metabolism